Sulfur cycle - Hymenobacter swuensis
KEGG pathway hsw01320
Organism: Hymenobacter swuensis (Prokaryotes > Bacteria > Bacteroidota > Hymenobacter)
Genes are placed on KEGG's reference pathway by orthology. The organism may not use every step.
Class: Pathway map

Sulfur is one of the six most common chemical elements CHNOPS that constitute living organisms. This map shows a biogeochemical cycle of sulfur compounds and how different microorganisms are responsible for chemical transformations under different environments including atmospheric, hydrospheric and lithospheric environments. Details of chemical reactions and responsible enzymes are shown in map00920 for Sulfur metabolism. Here chemical transformations are represented by KEGG modules, including sulfur reduction from elemental sulfur to hydrogen sulfide by sulfur-reducing bacteria and archaea, sulfide oxidation from hydrogen sulfide to elemental sulfur by sulfur-oxidizing phototrophs, sulfur oxidataion from thiosulfate to sulfate by sulfur-oxidizing chemotrophs, dissimilatory sulfate reduction by sulfate-reducing bacteria and archaea, and assimilatory sulfate reduction by both prokaryotes and eukaryotes excluding animals.

Assimilatory sulfate reduction, sulfate => H2S (module M00176, partly present):
1. Sulfate => Adenylyl sulfate. ATP + Sulfate <=> Diphosphate + Adenylyl sulfate (R00529, EC 2.7.7.4). Catalysed by sulfate adenylyltransferase subunit 1: Hsw_1646; sulfate adenylyltransferase subunit 2: Hsw_1647.
2. Adenylyl sulfate => 3'-Phosphoadenylyl sulfate. Reaction R00509. No gene is listed for this step.
3. 3'-Phosphoadenylyl sulfate => Sulfite. Thioredoxin + 3'-Phosphoadenylyl sulfate <=> Thioredoxin disulfide + Sulfite + Adenosine 3',5'-bisphosphate (R02021, EC 1.8.4.8). Catalysed by phosphoadenosine phosphosulfate reductase: Hsw_1649.
4. Sulfite => Hydrogen sulfide. Hydrogen sulfide + 3 NADP+ + 3 H2O <=> Sulfite + 3 NADPH + 3 H+ (R00858, EC 1.8.1.2). Catalysed by sulfite reductase (NADPH) flavoprotein alpha-component: Hsw_1644; sulfite reductase (NADPH) hemoprotein beta-component: Hsw_1641.

Further reactions:
- Hydrogen sulfide => L-Cysteine. O-Acetyl-L-serine + Hydrogen sulfide <=> L-Cysteine + Acetate (R00897, EC 2.5.1.47). Catalysed by cysteine synthase: Hsw_0788.

Modules complete in this genome:
- Cysteine biosynthesis, serine => cysteine (M00021)
